SRR9206330.asm1 (Gibbons-Lab/2021_microbiome_course_data): Membrane Lipid Metabolism
Organism: an organism or community that the file does not name
28 reactions and 10 genes.
The model file names no subsystems; reactions are grouped by the subsystem or pathway that their identifiers have in BiGG, VMH, KEGG or MetaCyc, so a group may be only a fragment of its pathway.

1. Acyl-CoA dehydrogenase (hexanoyl-CoA), EC 1.3.99.3
   FAD + Hexanoyl-CoA (n-C6:0CoA) <=> FADH2 + Trans-Hex-2-enoyl-CoA  (cytosol)
   Genes: k141_18_57

2. 3-hydroxyacyl-CoA dehydratase (3-hydroxyhexanoyl-CoA), EC 4.2.1.17, 4.2.1.74
   (S)-3-Hydroxyhexanoyl-CoA <=> H2O + Trans-Hex-2-enoyl-CoA  (cytosol)
   Genes: k141_12_108

3. Acyl-CoA dehydrogenase (octanoyl-CoA), EC 1.3.3.6, 1.3.8.7, 1.3.8.8, 1.3.99.-, 1.3.99.3
   FAD + Octanoyl-CoA (n-C8:0CoA) <=> FADH2 + Trans-Oct-2-enoyl-CoA  (cytosol)
   Genes: k141_18_57

4. 3-hydroxyacyl-CoA dehydratase (3-hydroxyoctanoyl-CoA), EC 4.2.1.17, 4.2.1.74
   (S)-3-Hydroxyoctanoyl-CoA <=> H2O + Trans-Oct-2-enoyl-CoA  (cytosol)
   Genes: k141_12_108

5. Acyl-CoA dehydrogenase (decanoyl-CoA), EC 1.3.99.3
   Decanoyl-CoA (n-C10:0CoA) + FAD <=> Trans-Dec-2-enoyl-CoA + FADH2  (cytosol)
   Genes: k141_18_57

6. 3-hydroxyacyl-CoA dehydratase (3-hydroxydecanoyl-CoA), EC 4.2.1.17, 4.2.1.74
   (S)-3-Hydroxydecanoyl-CoA <=> Trans-Dec-2-enoyl-CoA + H2O  (cytosol)
   Genes: k141_12_108

7. Acyl-CoA dehydrogenase (dodecanoyl-CoA), EC 1.3.3.6, 1.3.8.7, 1.3.8.8, 1.3.99.-, 1.3.99.3
   Dodecanoyl-CoA (n-C12:0CoA) + FAD <=> Trans-Dodec-2-enoyl-CoA + FADH2  (cytosol)
   Genes: k141_18_57

8. 3-hydroxyacyl-CoA dehydratase (3-hydroxydodecanoyl-CoA), EC 4.2.1.17, 4.2.1.74
   (S)-3-Hydroxydodecanoyl-CoA <=> Trans-Dodec-2-enoyl-CoA + H2O  (cytosol)
   Genes: k141_12_108

9. Acyl-CoA dehydrogenase (tetradecanoyl-CoA), EC 1.3.3.6, 1.3.8.7, 1.3.8.8, 1.3.8.9, 1.3.99.-, 1.3.99.3
   FAD + Tetradecanoyl-CoA (n-C14:0CoA) <=> FADH2 + Trans-Tetradec-2-enoyl-CoA  (cytosol)
   Genes: k141_18_57

10. 3-cis-2-trans-enoyl-CoA isomerase, EC 5.3.3.8
   Tetradecenoyl-CoA (n-C14:1CoA) <=> Trans-Tetradec-2-enoyl-CoA  (cytosol)
   Genes: k141_12_108

11. 3-hydroxyacyl-CoA dehydratase (3-hydroxytetradecanoyl-CoA), EC 4.2.1.17, 4.2.1.74
   (S)-3-Hydroxytetradecanoyl-CoA <=> H2O + Trans-Tetradec-2-enoyl-CoA  (cytosol)
   Genes: k141_12_108

12. Acyl-CoA dehydrogenase (octadecanoyl-CoA)
   FAD + Stearoyl-CoA (n-C18:0CoA) <=> FADH2 + Trans-Octadec-2-enoyl-CoA  (cytosol)
   Genes: k141_18_57

13. 3-cis-2-trans-enoyl-CoA isomerase, EC 5.3.3.8
   Octadecenoyl-CoA (n-C18:1CoA) <=> Trans-Octadec-2-enoyl-CoA  (cytosol)
   Genes: k141_12_108

14. 3-hydroxyacyl-CoA dehydratase (3-hydroxyoctadecanoyl-CoA), EC 4.2.1.134, 4.2.1.17
   (S)-3-Hydroxyoctadecanoyl-CoA <=> H2O + Trans-Octadec-2-enoyl-CoA  (cytosol)
   Genes: k141_12_108

15. 3-cis-2-trans-enoyl-CoA isomerase, EC 5.3.3.8
   Hexadecenoyl-CoA (n-C16:1CoA) <=> Trans-Hexadec-2-enoyl-CoA  (cytosol)
   Genes: k141_12_108

16. Acyl-CoA dehydrogenase (hexadecanoyl-CoA), EC 1.3.3.6, 1.3.8.7, 1.3.8.8, 1.3.8.9, 1.3.99.-, 1.3.99.3
   FAD + Palmitoyl-CoA (n-C16:0CoA) <=> FADH2 + Trans-Hexadec-2-enoyl-CoA  (cytosol)
   Genes: k141_18_57

17. 3-hydroxyacyl-CoA dehydratase (3-hydroxyhexadecanoyl-CoA), EC 4.2.1.17, 4.2.1.74
   (S)-3-Hydroxyhexadecanoyl-CoA <=> H2O + Trans-Hexadec-2-enoyl-CoA  (cytosol)
   Genes: k141_12_108

18. 3-hydroxyacyl-CoA dehydratase (3-hydroxybutanoyl-CoA), EC 4.2.1.150, 4.2.1.17, 4.2.1.55
   (S)-3-Hydroxybutanoyl-CoA <=> Crotonoyl-CoA + H2O  (cytosol)
   Genes: k141_12_108

19. Acyl-CoA dehydrogenase (butanoyl-CoA)
   Crotonoyl-CoA + FADH2 => Butanoyl-CoA + FAD  (cytosol)
   Genes: k141_18_57 or k141_18_58 or k141_18_59

20. Acetyl-CoA C-acyltransferase (butanoyl-CoA) (r), EC 2.3.1.16, 2.3.1.9
   Acetyl-CoA + Butanoyl-CoA <=> 3-Oxohexanoyl-CoA + CoA  (cytosol)

21. Acyl-CoA dehydrogenase (butanoyl-CoA), EC 1.3.3.6, 1.3.8.1, 1.3.8.7, 1.3.99.-, 1.3.99.3
   Butanoyl-CoA + FAD => Crotonoyl-CoA + FADH2  (cytosol)
   Genes: k141_18_57

22. 3-hydroxyacyl-CoA dehydrogenase (3-oxooctadecanoyl-CoA), EC 1.1.1.35
   (S)-3-Hydroxyoctadecanoyl-CoA + NAD+ => 3-Oxooctadecanoyl-CoA + H+ + NADH  (cytosol)
   Genes: k141_12_108

23. Acetyl-CoA acyltransferase (hexadecanoyl-CoA), (r)
   3-Oxooctadecanoyl-CoA + CoA <=> Acetyl-CoA + Palmitoyl-CoA (n-C16:0CoA)  (cytosol)

24. Acetyl-CoA carboxylase, EC 6.4.1.2
   Acetyl-CoA + ATP + Bicarbonate => ADP + H+ + Malonyl CoA + Phosphate  (cytosol)
   Genes: k141_19_10 or k141_297_67 or k141_297_69 or k141_56_150 or (k141_297_67 and k141_297_69)

25. Malonyl-CoA-ACP transacylase, EC 2.3.1.-, 2.3.1.0, 2.3.1.39, 2.3.1.85, 2.3.1.86
   Acyl carrier protein + Malonyl CoA <=> CoA + Malonyl-[acyl-carrier protein]  (cytosol)
   Genes: k141_127_34 or (k141_127_34 and k141_253_22)

26. Acetyl-CoA C-acyltransferase (3-oxovaleryl-CoA)
   Acetyl-CoA + Propanoyl-CoA <=> 3-Ocopentanoyl-CoA + CoA  (cytosol)

27. 3-hydroxyacyl-CoA dehydrogenase (3-hydroxyacyl-CoA dehydrogenase (3-oxovaleryl-CoA))
   3-Ocopentanoyl-CoA + H+ + NADH <=> 3-Hydroxypentoyl-CoA + NAD+  (cytosol)

28. 3-hydroxyacyl-CoA dehydratase (3-hydroxypentanoyl-CoA)
   3-Hydroxypentoyl-CoA <=> H2O + Pent-2-enoyl-CoA  (cytosol)
   Genes: k141_12_108

Genes: k141_19_10, k141_297_67, k141_297_69, k141_56_150, k141_18_57, k141_18_58, k141_18_59, k141_12_108, k141_127_34, k141_253_22